One subsystem of ECO_iJO1366 (wbryant/incognito), a genome-scale metabolic model of Escherichia coli str. K-12 substr. MG1655: 219 reactions and 179 genes (part 1 of 2).

1. acyl-carrier protein synthase, EC 2.7.8.7
   apoprotein + CoA => acyl carrier protein + H+ + Adenosine 3',5'-bisphosphate  (cytoplasm)
   Genes: acpT [b3475] or acpS [b2563]

2. 4-amino-4-deoxychorismate synthase, EC 2.6.1.85
   chorismate + L-Glutamine => 4-amino-4-deoxychorismate + L-Glutamate  (cytoplasm)
   Genes: pabA [b3360] and pabB [b1812]

3. 4-aminobenzoate synthase, EC 4.1.3.38
   4-amino-4-deoxychorismate => 4-Aminobenzoate + H+ + Pyruvate  (cytoplasm)
   Genes: pabC [b1096]

4. dihydropteroate synthase, EC 2.5.1.15
   4-Aminobenzoate + 6-hydroxymethyl-dihydropterin pyrophosphate => Dihydropteroate + Diphosphate  (cytoplasm)
   Genes: folP [b3177]

5. dihydrofolate synthase, EC 6.3.2.12
   ATP + Dihydropteroate + L-Glutamate => ADP + 7,8-Dihydrofolate + H+ + Phosphate  (cytoplasm)
   Genes: folC [b2315]

6. dihydrofolate reductase, EC 1.5.1.3
   7,8-Dihydrofolate + H+ + NADPH <=> NADP+ + 5,6,7,8-Tetrahydrofolate  (cytoplasm)
   Genes: folM [b1606] or folA [b0048]

7. 1-deoxy-D-xylulose 5-phosphate synthase, EC 2.2.1.7
   Glyceraldehyde 3-phosphate + H+ + Pyruvate => CO2 + 1-deoxy-D-xylulose 5-phosphate  (cytoplasm)
   Genes: dxs [b0420]

8. 1-deoxy-D-xylulose reductoisomerase, EC 1.1.1.267
   1-deoxy-D-xylulose 5-phosphate + H+ + NADPH => 2-C-methyl-D-erythritol 4-phosphate + NADP+  (cytoplasm)
   Genes: dxr [b0173]

9. 2-C-methyl-D-erythritol 4-phosphate cytidylyltransferase, EC 2.7.7.60
   2-C-methyl-D-erythritol 4-phosphate + CTP + H+ => 4-(cytidine 5'-diphospho)-2-C-methyl-D-erythritol + Diphosphate  (cytoplasm)
   Genes: ispD [b2747]

10. 4-(cytidine 5'-diphospho)-2-C-methyl-D-erythritol kinase, EC 2.7.1.148
   4-(cytidine 5'-diphospho)-2-C-methyl-D-erythritol + ATP => 2-phospho-4-(cytidine 5'-diphospho)-2-C-methyl-D-erythritol + ADP + H+  (cytoplasm)
   Genes: ispE [b1208]

11. 2-C-methyl-D-erythritol 2,4-cyclodiphosphate synthase, EC 4.6.1.12
   2-phospho-4-(cytidine 5'-diphospho)-2-C-methyl-D-erythritol => 2-C-methyl-D-erythritol 2,4-cyclodiphosphate + CMP  (cytoplasm)
   Genes: ispF [b2746]

12. 2C-methyl-D-erythritol 2,4 cyclodiphosphate dehydratase
   2-C-methyl-D-erythritol 2,4-cyclodiphosphate + 2 Flavodoxin reduced + H+ => 2 flavodoxin semi oxidized + 1-hydroxy-2-methyl-2-(E)-butenyl 4-diphosphate + H2O  (cytoplasm)
   Genes: (fldB [b2895] and ispG [b2515]) or (fldA [b0684] and ispG [b2515])

13. 1-hydroxy-2-methyl-2-(E)-butenyl 4-diphosphate reductase (dmpp), EC 1.17.1.2
   H+ + 1-hydroxy-2-methyl-2-(E)-butenyl 4-diphosphate + NADH => Dimethylallyl diphosphate + H2O + NAD+  (cytoplasm)
   Genes: ispH [b0029]

14. dimethylallyltranstransferase, EC 2.5.1.1
   Dimethylallyl diphosphate + Isopentenyl diphosphate => Geranyl diphosphate + Diphosphate  (cytoplasm)
   Genes: ispA [b0421]

15. geranyltranstransferase, EC 2.5.1.10
   Geranyl diphosphate + Isopentenyl diphosphate => Farnesyl diphosphate + Diphosphate  (cytoplasm)
   Genes: ispA [b0421]

16. Heme O synthase, EC 2.5.1.-
   Farnesyl diphosphate + H2O + Protoheme => Heme O + Diphosphate  (cytoplasm)
   Genes: cyoE [b0428]

17. Octaprenyl pyrophosphate synthase, EC 2.5.1.90
   Farnesyl diphosphate + 5 Isopentenyl diphosphate => all-trans-Octaprenyl diphosphate + 5 Diphosphate  (cytoplasm)
   Genes: ispB [b3187]

18. 1,4-dihydroxy-2-naphthoate octaprenyltransferase, EC 2.5.1.74
   1,4-Dihydroxy-2-naphthoate + H+ + all-trans-Octaprenyl diphosphate => 2-Demethylmenaquinol 8 + CO2 + Diphosphate  (cytoplasm)
   Genes: menA [b3930]

19. S-adenosylmethione:2-demthylmenaquinole methyltransferase (menaquinone 8), EC 2.1.1.163
   2-Demethylmenaquinol 8 + S-Adenosyl-L-methionine => S-Adenosyl-L-homocysteine + H+ + Menaquinol 8  (cytoplasm)
   Genes: ubiE [b3833]

20. Hydroxybenzoate octaprenyltransferase, EC 2.5.1.39
   4-Hydroxybenzoate + all-trans-Octaprenyl diphosphate => 3-Octaprenyl-4-hydroxybenzoate + Diphosphate  (cytoplasm)
   Genes: ubiA [b4040]

21. Octaprenyl-hydroxybenzoate decarboxylase, EC 4.1.1.98
   3-Octaprenyl-4-hydroxybenzoate + H+ => 2-Octaprenylphenol + CO2  (cytoplasm)
   Genes: ubiD [b3843] and ubiX [b2311]

22. 2-Octaprenylphenol hydroxylase
   2-Octaprenylphenol + 0.5 O2 => 2-Octaprenyl-6-hydroxyphenol  (cytoplasm)
   Genes: ubiB [b3835]

23. 2-octaprenyl-6-hydroxyphenol methylase, EC 2.1.1.222
   2-Octaprenyl-6-hydroxyphenol + S-Adenosyl-L-methionine => 2-Octaprenyl-6-methoxyphenol + S-Adenosyl-L-homocysteine + H+  (cytoplasm)
   Genes: ubiG [b2232]

24. 2-octaprenyl-6-methoxyphenol hydroxylase
   2-Octaprenyl-6-methoxyphenol + 0.5 O2 => 2-Octaprenyl-6-methoxy-1,4-benzoquinol  (cytoplasm)
   Genes: ubiH [b2907]

25. 2-Octaprenyl-6-methoxy-benzoquinol methylase, EC 2.1.1.201
   2-Octaprenyl-6-methoxy-1,4-benzoquinol + S-Adenosyl-L-methionine => 2-Octaprenyl-3-methyl-6-methoxy- 1,4-benzoquinol + S-Adenosyl-L-homocysteine + H+  (cytoplasm)
   Genes: ubiE [b3833]

26. 2-Octaprenyl-3-methyl-6-methoxy-1,4-benzoquinol hydroxylase
   2-Octaprenyl-3-methyl-6-methoxy- 1,4-benzoquinol + 0.5 O2 => 2-Octaprenyl-3-methyl-5-hydroxy-6-methoxy-1,4-benzoquinol  (cytoplasm)
   Genes: ubiF [b0662]

27. 3-Dimethylubiquinonol 3-methyltransferase, EC 2.1.1.64
   2-Octaprenyl-3-methyl-5-hydroxy-6-methoxy-1,4-benzoquinol + S-Adenosyl-L-methionine => S-Adenosyl-L-homocysteine + H+ + Ubiquinol-8  (cytoplasm)
   Genes: ubiG [b2232]

28. 2-Octaprenyl-3-methyl-6-methoxy-1,4-benzoquinol hydroxylase (anaerobic)
   2-Octaprenyl-3-methyl-6-methoxy- 1,4-benzoquinol + 2 ATP + 3 H2O + NAD+ => 2-Octaprenyl-3-methyl-5-hydroxy-6-methoxy-1,4-benzoquinol + 2 ADP + 3 H+ + NADH + 2 Phosphate  (cytoplasm)

29. 2-octaprenyl-6-methoxyphenol hydroxylase (anaerobic)
   2-Octaprenyl-6-methoxyphenol + 2 ATP + 3 H2O + NAD+ => 2-Octaprenyl-6-methoxy-1,4-benzoquinol + 2 ADP + 3 H+ + NADH + 2 Phosphate  (cytoplasm)

30. 2-Octaprenylphenol hydroxylase (anaerobic)
   2-Octaprenylphenol + 2 ATP + 3 H2O + NAD+ => 2-Octaprenyl-6-hydroxyphenol + 2 ADP + 3 H+ + NADH + 2 Phosphate  (cytoplasm)

31. Undecaprenyl diphosphate synthase, EC 2.5.1, 2.5.1.31, 2.5.1.
   Farnesyl diphosphate + 8 Isopentenyl diphosphate => 8 Diphosphate + Undecaprenyl diphosphate  (cytoplasm)
   Genes: ispU [b0174]

32. isopentenyl-diphosphate D-isomerase, EC 5.3.3.2
   Isopentenyl diphosphate <=> Dimethylallyl diphosphate  (cytoplasm)
   Genes: idi [b2889]

33. 1-hydroxy-2-methyl-2-(E)-butenyl 4-diphosphate reductase (ipdp), EC 1.17.1.2
   H+ + 1-hydroxy-2-methyl-2-(E)-butenyl 4-diphosphate + NADH => H2O + Isopentenyl diphosphate + NAD+  (cytoplasm)
   Genes: ispH [b0029]

34. Pyridoxine 5'-phosphate synthase
   1-deoxy-D-xylulose 5-phosphate + NAD+ + O-Phospho-4-hydroxy-L-threonine => CO2 + H+ + 2 H2O + NADH + Pyridoxine 5'-phosphate + Phosphate  (cytoplasm)
   Genes: pdxA [b0052] and pdxJ [b2564]

35. pyridoxine 5'-phosphate oxidase (anaerboic
   NAD+ + Pyridoxine 5'-phosphate => H+ + NADH + Pyridoxal 5'-phosphate  (cytoplasm)

36. D-alanine transaminase
   D-Alanine + Pyridoxal 5'-phosphate => Pyridoxamine 5'-phosphate + Pyruvate  (cytoplasm)
   Genes: glyA [b2551] or ltaE [b0870]

37. hypothetical enyme, EC 3.1.3.74
   H2O + Pyridoxamine 5'-phosphate => Phosphate + Pyridoxamine  (cytoplasm)

38. pyridoxamine kinase, EC 2.7.1.35
   ATP + Pyridoxamine => ADP + H+ + Pyridoxamine 5'-phosphate  (cytoplasm)
   Genes: pdxK [b2418]

39. pyridoxamine 5'-phosphate oxidase, EC 1.4.3.5
   H2O + O2 + Pyridoxamine 5'-phosphate => Hydrogen peroxide + Ammonium + Pyridoxal 5'-phosphate  (cytoplasm)
   Genes: pdxH [b1638]

40. alanine transaminase
   L-Alanine + Pyridoxal 5'-phosphate => Pyridoxamine 5'-phosphate + Pyruvate  (cytoplasm)
   Genes: ltaE [b0870] or glyA [b2551]

41. Pyridoxal 5-phosphate phosphatase, EC 3.1.3.74
   H2O + Pyridoxal 5'-phosphate => Phosphate + Pyridoxal  (cytoplasm)
   Genes: cof [b0446] or yigL [b3826] or ybhA [b0766]

42. pyridoxal kinase, EC 2.7.1.35
   ATP + Pyridoxal => ADP + H+ + Pyridoxal 5'-phosphate  (cytoplasm)
   Genes: pdxY [b1636] or pdxK [b2418]

43. pyridoxine 5'-phosphate oxidase, EC 1.4.3.5
   O2 + Pyridoxine 5'-phosphate => Hydrogen peroxide + Pyridoxal 5'-phosphate  (cytoplasm)
   Genes: pdxH [b1638]

44. Pyridoxine 5-phosphate phosphatase, EC 3.1.3.74
   H2O + Pyridoxine 5'-phosphate => Phosphate + Pyridoxine  (cytoplasm)
   Genes: ybhA [b0766]

45. pyridoxine kinase, EC 2.7.1.35
   ATP + Pyridoxine => ADP + H+ + Pyridoxine 5'-phosphate  (cytoplasm)
   Genes: pdxK [b2418]

46. thiazole phosphate synthesis
   ATP + dehydroglycine + 1-deoxy-D-xylulose 5-phosphate + H+ + IscS with bound sulfur + NADPH => 4-Methyl-5-(2-phosphoethyl)-thiazole + AMP + CO2 + 2 H2O + IscS sulfur acceptor protein + NADP+ + Diphosphate  (cytoplasm)
   Genes: iscS [b2530] and thiF [b3992] and thiH [b3990] and thiI [b0423] and thiS [b4407]

47. thiamine-phosphate diphosphorylase, EC 2.5.1.3
   2-Methyl-4-amino-5-hydroxymethylpyrimidine diphosphate + 4-Methyl-5-(2-phosphoethyl)-thiazole + H+ => Diphosphate + Thiamin monophosphate  (cytoplasm)
   Genes: thiE [b3993]

48. thiamine-phosphate kinase, EC 2.7.4.16
   ATP + Thiamin monophosphate => ADP + Thiamine diphosphate  (cytoplasm)
   Genes: thiL [b0417]

49. thiamin pyrophosphatase, EC 3.6.1.15
   H2O + Thiamine diphosphate => H+ + Phosphate + Thiamin monophosphate  (cytoplasm)
   Genes: nudJ [b1134]

50. ThDP adenylyl transferase, EC 2.7.7
   ADP + H+ + Thiamine diphosphate => adenosine thiamine triphosphate + Phosphate  (cytoplasm)

51. ISC Cysteine desulfuration
   L-Cysteine + IscS sulfur acceptor protein => L-Alanine + IscS with bound sulfur  (cytoplasm)
   Genes: iscS [b2530]

52. 8-amino-7-oxononanoate synthase, EC 2.3.1.47
   L-Alanine + Pimeloyl-[acyl-carrier protein] => 8-Amino-7-oxononanoate + acyl carrier protein + CO2  (cytoplasm)
   Genes: bioF [b0776]

53. adenosylmethionine-8-amino-7-oxononanoate transaminase, EC 2.6.1.62
   8-Amino-7-oxononanoate + S-Adenosyl-L-methionine <=> S-Adenosyl-4-methylthio-2-oxobutanoate + 7,8-Diaminononanoate  (cytoplasm)
   Genes: bioA [b0774]

54. dethiobiotin synthase, EC 6.3.3.3
   ATP + CO2 + 7,8-Diaminononanoate => ADP + Dethiobiotin + 3 H+ + Phosphate  (cytoplasm)
   Genes: bioD [b0778]

55. Biotin synthase, EC 2.8.1.6
   [2Fe-2S] iron-sulfur cluster + S-Adenosyl-L-methionine + Dethiobiotin => [2Fe-1S] desulfurated iron-sulfur cluster + Biotin + 5'-Deoxyadenosine + H+ + L-Methionine  (cytoplasm)
   Genes: bioB [b0775]

56. ISC [2Fe-2S] regeneration
   [2Fe-1S] desulfurated iron-sulfur cluster + IscS with bound sulfur + IscU scaffold protein => 4 H+ + IscS sulfur acceptor protein + IscU with bound [2Fe-2S] cluster  (cytoplasm)
   Genes: iscS [b2530] and iscU [b2529]

57. ISC [2Fe-2S] Synthesis II
   FADH2 + 2 Fe2+ + 2 IscS with bound sulfur + IscU with bound [2Fe-2S] cluster => FAD + 6 H+ + 2 IscS sulfur acceptor protein + IscU with two bound [2Fe-2S] clusters  (cytoplasm)
   Genes: cyaY [b3807] and iscS [b2530] and iscU [b2529]

58. ISC [4Fe-4S] Reduction
   FADH2 + 2 H+ + IscU with two bound [2Fe-2S] clusters => FAD + IscU with bound [4Fe-4S] cluster  (cytoplasm)
   Genes: iscU [b2529]

59. ISC [4Fe-4S] Transfer
   4 H+ + IscU with bound [4Fe-4S] cluster => [4Fe-4S] iron-sulfur cluster + IscU scaffold protein  (cytoplasm)
   Genes: iscA [b2528] and iscU [b2529]

60. iron-sulfur cluster damage (peroxide, spontaneous)
   2 [4Fe-4S] iron-sulfur cluster + 2 H+ + Hydrogen peroxide => 2 [3Fe-4S] damaged iron-sulfur cluster + 2 Fe3+ + 2 H2O  (cytoplasm)
   Genes: none (spontaneous)

61. iron-sulfur cluster repair
   [3Fe-4S] damaged iron-sulfur cluster + Fe2+ => [4Fe-4S] iron-sulfur cluster  (cytoplasm)
   Genes: ytfE [b4209]

62. iron-sulfur cluster damage (nitrous oxide, spontaneous)
   2 [4Fe-4S] iron-sulfur cluster + 2 H+ + 2 Nitric oxide => 2 [3Fe-4S] damaged iron-sulfur cluster + 2 Fe3+ + H2O + Nitrous oxide  (cytoplasm)
   Genes: none (spontaneous)

63. Fe(III) reduction
   FADH2 + 2 Fe3+ => FAD + 2 Fe2+ + 2 H+  (cytoplasm)
   Genes: fre [b3844]

64. Ferrochelatase, EC 4.99.1.1
   Fe2+ + Protoporphyrin => 2 H+ + Protoheme  (cytoplasm)
   Genes: hemH [b0475]

65. ISC [2Fe-2S] Synthesis
   FADH2 + 2 Fe2+ + 2 IscS with bound sulfur + IscU scaffold protein => FAD + 6 H+ + 2 IscS sulfur acceptor protein + IscU with bound [2Fe-2S] cluster  (cytoplasm)
   Genes: cyaY [b3807] and iscS [b2530] and iscU [b2529]

66. ISC [2Fe-2S] Transfer
   4 H+ + IscU with bound [2Fe-2S] cluster => [2Fe-2S] iron-sulfur cluster + IscU scaffold protein  (cytoplasm)
   Genes: iscA [b2528] and iscU [b2529]

67. SUF [2Fe-2S] Synthesis
   ATP + FADH2 + 2 Fe2+ + H2O + SufBCD scaffold complex + 2 SufSE with bound sulfur => ADP + FAD + 7 H+ + Phosphate + SufBCD with bound [2Fe-2S] cluster + 2 SufSE sulfur acceptor complex  (cytoplasm)
   Genes: cyaY [b3807] and sufB [b1683] and sufC [b1682] and sufD [b1681] and sufE [b1679] and sufS [b1680]

68. SUF [2Fe-2S] Synthesis II
   ATP + FADH2 + 2 Fe2+ + H2O + SufBCD with bound [2Fe-2S] cluster + 2 SufSE with bound sulfur => ADP + FAD + 7 H+ + Phosphate + SufBCD with two bound [2Fe-2S] clusters + 2 SufSE sulfur acceptor complex  (cytoplasm)
   Genes: cyaY [b3807] and sufB [b1683] and sufC [b1682] and sufD [b1681] and sufE [b1679] and sufS [b1680]

69. SUF [4Fe-4S] Reduction
   FADH2 + 2 H+ + SufBCD with two bound [2Fe-2S] clusters => FAD + SufBCD with bound [4Fe-4S] cluster  (cytoplasm)
   Genes: sufB [b1683] and sufC [b1682] and sufD [b1681]

70. SUF [4Fe-4S] Transfer
   4 H+ + SufBCD with bound [4Fe-4S] cluster => [4Fe-4S] iron-sulfur cluster + SufBCD scaffold complex  (cytoplasm)
   Genes: sufA [b1684] and sufB [b1683] and sufC [b1682] and sufD [b1681]

71. Lipoate synthase
   [4Fe-4S] iron-sulfur cluster + 2 S-Adenosyl-L-methionine + H+ + NAD+ + octanoate (protein bound) => [2Fe-2S] iron-sulfur cluster + 2 5'-Deoxyadenosine + 2 Fe2+ + lipoate (protein bound) + 2 L-Methionine + NADH  (cytoplasm)
   Genes: lipA [b0628]

72. 5'-deoxyadenosine nuclosidase
   5'-Deoxyadenosine + H2O => 5'-deoxyribose + Adenine  (cytoplasm)
   Genes: mtn [b0159]

73. sirohydrochlorin ferrochelatase, EC 4.99.1.4
   Fe2+ + sirohydrochlorin => 3 H+ + Siroheme  (cytoplasm)
   Genes: cysG [b3368]

74. SUF [2Fe-2S] regeneration
   [2Fe-1S] desulfurated iron-sulfur cluster + ATP + H2O + SufBCD scaffold complex + SufSE with bound sulfur => ADP + 5 H+ + Phosphate + SufBCD with bound [2Fe-2S] cluster + SufSE sulfur acceptor complex  (cytoplasm)
   Genes: sufB [b1683] and sufC [b1682] and sufD [b1681] and sufE [b1679] and sufS [b1680]

75. SUF [2Fe-2S] Transfer
   4 H+ + SufBCD with bound [2Fe-2S] cluster => [2Fe-2S] iron-sulfur cluster + SufBCD scaffold complex  (cytoplasm)
   Genes: sufA [b1684] and sufB [b1683] and sufC [b1682] and sufD [b1681]

76. SUF Cysteine desulfuration
   L-Cysteine + SufSE sulfur acceptor complex => L-Alanine + SufSE with bound sulfur  (cytoplasm)
   Genes: sufE [b1679] and sufS [b1680]

77. MoaD sulfuration (nadh, assumed)
   IscS with bound sulfur + MoaD Protein with bound AMP + NADH => AMP + IscS sulfur acceptor protein + MoaD Protein with thiocarboxylate + NAD+  (cytoplasm)
   Genes: iscS [b2530] and moaD [b0784]

78. molybdopterin synthase
   cyclic pyranopterin monophosphate + Cu2+ + 2 MoaD Protein with thiocarboxylate => 5 H+ + 2 MoaD Protein with carboxylate + molybdopterin  (cytoplasm)
   Genes: moaD [b0784] and moaE [b0785]

79. molybdopterin synthase sulfurylase
   ATP + H+ + MoaD Protein with carboxylate => MoaD Protein with bound AMP + Diphosphate  (cytoplasm)
   Genes: moeB [b0826]

80. molybdopterin adenylyltransferase, EC 2.7.7.75
   ATP + H+ + molybdopterin => adenylated molybdopterin + Diphosphate  (cytoplasm)
   Genes: mog [b0009]

81. bis-molybdenum cofactor synthase
   molybdenum cofactor + adenylated molybdopterin => AMP + bis-molybdenum cofactor + Cu2+  (cytoplasm)
   Genes: moeA [b0827]

82. bis-molybdopterin guanine dinucleotide synthase (single GDP)
   bis-molybdenum cofactor + GTP + H+ => bis-molybdopterin mono-guanine dinucleotide + Diphosphate  (cytoplasm)
   Genes: mobA [b3857] or (mobA [b3857] and mobB [b3856])

83. bis-molybdopterin guanine dinucleotide synthase
   bis-molybdopterin mono-guanine dinucleotide + GTP + H+ => bis-molybdopterin guanine dinucleotide + Diphosphate  (cytoplasm)
   Genes: mobA [b3857] or (mobA [b3857] and mobB [b3856])

84. tungsten bispterin cofactor synthase
   adenylated molybdopterin + tungsten binding cofactor => AMP + tungsten bispterin cofactor + Cu2+  (cytoplasm)
   Genes: moeA [b0827]

85. tungsten bispterin guanine dinucleotide synthase (single GDP)
   tungsten bispterin cofactor + GTP + H+ => tungsten bispterin cofactor mono-guanine dinucleotide + Diphosphate  (cytoplasm)
   Genes: mobA [b3857] or (mobA [b3857] and mobB [b3856])

86. tungsten bispterin guanine dinucleotide synthase
   tungsten bispterin cofactor mono-guanine dinucleotide + GTP + H+ => tungsten bispterin cofactor guanine dinucleotide + Diphosphate  (cytoplasm)
   Genes: mobA [b3857] or (mobA [b3857] and mobB [b3856])

87. molybdenum cofactor synthase
   2 H+ + Molybdate + adenylated molybdopterin => AMP + Cu2+ + H2O + molybdenum cofactor  (cytoplasm)
   Genes: moeA [b0827]

88. molybdopterin cytidine dinucleotide synthase
   CTP + H+ + molybdenum cofactor => molybdopterin cytosine dinucleotide + Diphosphate  (cytoplasm)
   Genes: mocA [b2877]

89. molybdopterin guanine dinucleotide synthase
   GTP + H+ + molybdenum cofactor => molybdopterin guanine dinucleotide + Diphosphate  (cytoplasm)
   Genes: mobA [b3857] or (mobA [b3857] and mobB [b3856])

90. tungsten pterin cofactor synthase
   2 H+ + adenylated molybdopterin + tungstate => AMP + Cu2+ + H2O + tungsten binding cofactor  (cytoplasm)
   Genes: moeA [b0827]

91. gamma-glutamylcysteine synthetase, EC 6.3.2.2
   ATP + L-Cysteine + L-Glutamate => ADP + gamma-L-Glutamyl-L-cysteine + H+ + Phosphate  (cytoplasm)
   Genes: gshA [b2688]

92. glutathione synthetase, EC 6.3.2.3
   ATP + gamma-L-Glutamyl-L-cysteine + Glycine => ADP + Reduced glutathione + H+ + Phosphate  (cytoplasm)
   Genes: gshB [b2947]

93. formaldehyde glutathione ligase (spontaneous), EC 4.4.1.22
   Formaldehyde + Reduced glutathione <=> hydroxymethylglutathione  (cytoplasm)
   Genes: none (spontaneous)

94. formaldehyde dehydrogenase, EC 1.1.1, 1.1.1.284
   hydroxymethylglutathione + NAD+ <=> S-Formylglutathione + H+ + NADH  (cytoplasm)
   Genes: frmA [b0356]

95. S-Formylglutathione hydralase, EC 3.1.2.12
   S-Formylglutathione + H2O => Formate + Reduced glutathione + H+  (cytoplasm)
   Genes: yeiG [b2154] or frmB [b0355]

96. glutathione oxidoreductase, EC 1.8.1.7
   Oxidized glutathione + H+ + NADPH <=> 2 Reduced glutathione + NADP+  (cytoplasm)
   Genes: gor [b3500]

97. Glutamyl-tRNA synthetase, EC 6.1.1.17
   ATP + L-Glutamate + tRNA (Glu) => AMP + L-Glutamyl-tRNA(Glu) + Diphosphate  (cytoplasm)
   Genes: gltX [b2400]

98. glutamyl-tRNA reductase, EC 1.2.1.70
   L-Glutamyl-tRNA(Glu) + H+ + NADPH => L-Glutamate 1-semialdehyde + NADP+ + tRNA (Glu)  (cytoplasm)
   Genes: hemA [b1210]

99. glutamate-1-semialdehyde aminotransferase, EC 5.4.3.8
   L-Glutamate 1-semialdehyde <=> 5-Amino-4-oxopentanoate  (cytoplasm)
   Genes: hemL [b0154]

100. porphobilinogen synthase, EC 4.2.1.24
   2 5-Amino-4-oxopentanoate => H+ + 2 H2O + Porphobilinogen  (cytoplasm)
   Genes: hemB [b0369]

101. hydroxymethylbilane synthase, EC 4.3.1.8
   H2O + 4 Porphobilinogen => Hydroxymethylbilane + 4 Ammonium  (cytoplasm)
   Genes: hemC [b3805]

102. uroporphyrinogen-III synthase, EC 4.2.1.75
   Hydroxymethylbilane => H2O + Uroporphyrinogen III  (cytoplasm)
   Genes: hemD [b3804]

103. uroporphyrinogen methyltransferase, EC 2.1.1.107
   2 S-Adenosyl-L-methionine + Uroporphyrinogen III => 2 S-Adenosyl-L-homocysteine + dihydrosirohydrochlorin + H+  (cytoplasm)
   Genes: hemX [b3803] or cysG [b3368]

104. sirohydrochlorin dehydrogenase (NAD), EC 1.3.1.76
   dihydrosirohydrochlorin + NAD+ => H+ + NADH + sirohydrochlorin  (cytoplasm)
   Genes: cysG [b3368]

Subsystem: Cofactor and Prosthetic Group Biosynthesis